Biosynthesis of cofactors - Shewanella pealeana (part 2 of 2)
KEGG pathway spl01240
Organism: Shewanella pealeana (Prokaryotes > Bacteria > other Gammaproteobacteria > Shewanella)
Genes are placed on KEGG's reference pathway by orthology. The organism may not use every step.

Pyrimidine ribonucleotide biosynthesis, UMP => UDP/UTP,CDP/CTP (module M00052, complete in this genome)
3. UTP => CTP. ATP + UTP + Ammonia <=> ADP + Orthophosphate + CTP (R00571, EC 6.3.4.2). Catalysed by CTP synthase: Spea_1184. Alternatively: ATP + UTP + L-Glutamine + H2O <=> ADP + Orthophosphate + CTP + L-Glutamate (R00573, EC 6.3.4.2). Catalysed by CTP synthase: Spea_1184.
4. CTP <=> CDP. ATP + CDP <=> ADP + CTP (R00570, EC 2.7.4.6). Catalysed by nucleoside-diphosphate kinase: Spea_1498.

NAD biosynthesis, aspartate => quinolinate => NAD (module M00115, complete in this genome)
1. L-Aspartate => Iminoaspartate. L-Aspartate + Oxygen <=> Iminoaspartate + Hydrogen peroxide (R00481, EC 1.4.3.16). Catalysed by L-aspartate oxidase: Spea_1030.
2. Iminoaspartate => Quinolinate. Quinolinate + 2 H2O + Orthophosphate <=> Iminoaspartate + Glycerone phosphate (R04292, EC 2.5.1.72). Catalysed by quinolinate synthase: Spea_2243.
3. Quinolinate => Nicotinate D-ribonucleotide. Nicotinate D-ribonucleotide + Diphosphate + CO2 <=> Quinolinate + 5-Phospho-alpha-D-ribose 1-diphosphate (R03348, EC 2.4.2.19). Catalysed by nicotinate-nucleotide pyrophosphorylase (carboxylating): Spea_0415.
4. Nicotinate D-ribonucleotide => Deamino-NAD+. ATP + Nicotinate D-ribonucleotide <=> Diphosphate + Deamino-NAD+ (R03005, EC 2.7.7.18). Catalysed by nicotinate-nucleotide adenylyltransferase: Spea_3146.
5. Deamino-NAD+ => NAD+. ATP + Deamino-NAD+ + Ammonia <=> AMP + Diphosphate + NAD+ (R00189, EC 6.3.1.5). Catalysed by NAD+ synthase: Spea_1758.

Coenzyme A biosynthesis, pantothenate => CoA (module M00120, complete in this genome)
1. Pantothenate => D-4'-Phosphopantothenate. ATP + Pantothenate <=> ADP + D-4'-Phosphopantothenate (R03018, EC 2.7.1.33). Catalysed by type I pantothenate kinase: Spea_0169.
2. D-4'-Phosphopantothenate => (R)-4'-Phosphopantothenoyl-L-cysteine. CTP + D-4'-Phosphopantothenate + L-Cysteine <=> CMP + Diphosphate + (R)-4'-Phosphopantothenoyl-L-cysteine (R04231, EC 6.3.2.5). Catalysed by phosphopantothenoylcysteine decarboxylase / phosphopantothenate---cysteine ligase: Spea_3838.
3. (R)-4'-Phosphopantothenoyl-L-cysteine => Pantetheine 4'-phosphate. (R)-4'-Phosphopantothenoyl-L-cysteine <=> Pantetheine 4'-phosphate + CO2 (R03269, EC 4.1.1.36). Catalysed by phosphopantothenoylcysteine decarboxylase / phosphopantothenate---cysteine ligase: Spea_3838.
4. Pantetheine 4'-phosphate => Dephospho-CoA. ATP + Pantetheine 4'-phosphate <=> Diphosphate + Dephospho-CoA (R03035, EC 2.7.7.3). Catalysed by pantetheine-phosphate adenylyltransferase: Spea_4107.
5. Dephospho-CoA => CoA. ATP + Dephospho-CoA <=> ADP + CoA (R00130, EC 2.7.1.24). Catalysed by dephospho-CoA kinase: Spea_0410.

Biotin biosynthesis, pimeloyl-ACP/CoA => biotin (module M00123, complete in this genome)
1. Pimeloyl-[acyl-carrier protein] => 8-Amino-7-oxononanoate. Pimeloyl-[acyl-carrier protein] + L-Alanine <=> 8-Amino-7-oxononanoate + Acyl-carrier protein + CO2 (R10124, EC 2.3.1.47). Catalysed by 8-amino-7-oxononanoate synthase: Spea_1802.
2. New starting compound: Pimeloyl-CoA => 8-Amino-7-oxononanoate. Pimeloyl-CoA + L-Alanine <=> 8-Amino-7-oxononanoate + CoA + CO2 (R03210, EC 2.3.1.47). Catalysed by 8-amino-7-oxononanoate synthase: Spea_1802.
3. 8-Amino-7-oxononanoate => 7,8-Diaminononanoate. S-Adenosyl-L-methionine + 8-Amino-7-oxononanoate <=> S-Adenosyl-4-methylthio-2-oxobutanoate + 7,8-Diaminononanoate (R03231, EC 2.6.1.62). Catalysed by adenosylmethionine---8-amino-7-oxononanoate aminotransferase: Spea_1800.
4. 7,8-Diaminononanoate => Dethiobiotin. ATP + 7,8-Diaminononanoate + CO2 <=> ADP + Orthophosphate + Dethiobiotin (R03182, EC 6.3.3.3). Catalysed by dethiobiotin synthetase: Spea_1804.
5. Dethiobiotin => Biotin. Dethiobiotin + Sulfur donor + 2 S-Adenosyl-L-methionine + 2 e- + 2 H+ <=> Biotin + 2 L-Methionine + 2 5'-Deoxyadenosine (R01078, EC 2.8.1.6). Catalysed by biotin synthase: Spea_1801.

Molybdenum cofactor biosynthesis, GTP => molybdenum cofactor (module M00880, complete in this genome)
1. GTP => (8S)-3',8-Cyclo-7,8-dihydroguanosine 5'-triphosphate. GTP + S-Adenosyl-L-methionine + Reduced acceptor <=> (8S)-3',8-Cyclo-7,8-dihydroguanosine 5'-triphosphate + 5'-Deoxyadenosine + L-Methionine + Acceptor (R09394, EC 4.1.99.22). Catalysed by GTP 3',8-cyclase: Spea_4099, Spea_4120.
2. (8S)-3',8-Cyclo-7,8-dihydroguanosine 5'-triphosphate => Precursor Z. (8S)-3',8-Cyclo-7,8-dihydroguanosine 5'-triphosphate + H2O <=> Precursor Z + Diphosphate (R11372, EC 4.6.1.17). Catalysed by cyclic pyranopterin monophosphate synthase: Spea_4118.
3. Precursor Z => Molybdopterin. Precursor Z + 2 Thiocarboxy-[sulfur-carrier protein] <=> Molybdopterin + 2 Sulfur-carrier protein (R09395, EC 2.8.1.12). Catalysed by molybdopterin synthase catalytic subunit: Spea_4116.
4. Molybdopterin => Adenylated molybdopterin. ATP + Molybdopterin <=> Diphosphate + Adenylated molybdopterin (R09726, EC 2.7.7.75). Catalysed by molybdopterin adenylyltransferase: Spea_4119; molybdopterin adenylyltransferase: Spea_4197.
5. Adenylated molybdopterin => Molybdoenzyme molybdenum cofactor. Adenylated molybdopterin + Molybdate <=> Molybdoenzyme molybdenum cofactor + AMP + H2O (R09735, EC 2.10.1.1). Catalysed by molybdopterin molybdotransferase: Spea_0128, Spea_4098.

Adenine ribonucleotide biosynthesis, IMP => ADP,ATP (module M00049, complete in this genome)
1. IMP => N6-(1,2-Dicarboxyethyl)-AMP. GTP + IMP + L-Aspartate <=> GDP + Orthophosphate + N6-(1,2-Dicarboxyethyl)-AMP (R01135, EC 6.3.4.4). Catalysed by adenylosuccinate synthase: Spea_3592.
2. N6-(1,2-Dicarboxyethyl)-AMP => AMP. N6-(1,2-Dicarboxyethyl)-AMP <=> Fumarate + AMP (R01083, EC 4.3.2.2). Catalysed by adenylosuccinate lyase: Spea_2540.
3. AMP => ADP. ATP + AMP <=> 2 ADP (R00127, EC 2.7.4.3). Catalysed by adenylate kinase: Spea_1528.
4. ADP => ATP. ATP + NDP <=> ADP + Nucleoside triphosphate (R00331, EC 2.7.4.6). Catalysed by nucleoside-diphosphate kinase: Spea_1498.

C1-unit interconversion, prokaryotes (module M00140, complete in this genome)
1. Tetrahydrofolate => 5,10-Methylenetetrahydrofolate. 5,10-Methylenetetrahydrofolate + Glycine + H2O <=> Tetrahydrofolate + L-Serine (R00945, EC 2.1.2.1). Catalysed by glycine hydroxymethyltransferase: Spea_1160.
2. 5,10-Methylenetetrahydrofolate <=> 5,10-Methenyltetrahydrofolate. 5,10-Methylenetetrahydrofolate + NADP+ <=> 5,10-Methenyltetrahydrofolate + NADPH (R01220, EC 1.5.1.5). Catalysed by methylenetetrahydrofolate dehydrogenase (NADP+) / methenyltetrahydrofolate cyclohydrolase: Spea_2683.
3. 5,10-Methenyltetrahydrofolate <=> 10-Formyltetrahydrofolate. 5,10-Methenyltetrahydrofolate + H2O <=> 10-Formyltetrahydrofolate + H+ (R01655, EC 3.5.4.9). Catalysed by methylenetetrahydrofolate dehydrogenase (NADP+) / methenyltetrahydrofolate cyclohydrolase: Spea_2683.
4. 10-Formyltetrahydrofolate => Tetrahydrofolate. Tetrahydrofolate + Formate + ATP <=> ADP + Orthophosphate + 10-Formyltetrahydrofolate (R00943, EC 6.3.4.3). Catalysed by formate--tetrahydrofolate ligase: Spea_3720.

Lipoic acid biosynthesis, plants and bacteria, octanoyl-ACP => dihydrolipoyl-E2/H (module M00881, complete in this genome)
1. Octanoyl-[acp] => [Lipoyl-carrier protein E2]-N6-octanoyl-L-lysine. Octanoyl-[acp] + Lipoyl-carrier protein E2 <=> [Lipoyl-carrier protein E2]-N6-octanoyl-L-lysine + Acyl-carrier protein (R12427, EC 2.3.1.181). Catalysed by lipoyl(octanoyl) transferase: Spea_3155.
2. [Lipoyl-carrier protein E2]-N6-octanoyl-L-lysine => Enzyme N6-(dihydrolipoyl)lysine. [Lipoyl-carrier protein E2]-N6-octanoyl-L-lysine + [Fe-S] cluster scaffold protein carrying a [4Fe-4S]2+ cluster + 2 S-Adenosyl-L-methionine + 2 Reduced [2Fe-2S] ferredoxin + 8 H+ <=> Enzyme N6-(dihydrolipoyl)lysine + [Fe-S] cluster scaffold protein + 2 Hydrogen sulfide + 4 Fe2+ + 2 L-Methionine + 2 5'-Deoxyadenosine + 2 Oxidized [2Fe-2S] ferredoxin (R12423, EC 2.8.1.8). Catalysed by lipoyl synthase: Spea_3156.
3. From the substrate of step 1: Octanoyl-[acp] => [Glycine cleavage system H]-N6-octanoyl-L-lysine. Octanoyl-[acp] + Glycine cleavage system H <=> [Glycine cleavage system H]-N6-octanoyl-L-lysine + Acyl-carrier protein (R12428, EC 2.3.1.181). Catalysed by lipoyl(octanoyl) transferase: Spea_3155.
4. [Glycine cleavage system H]-N6-octanoyl-L-lysine => Dihydrolipoylprotein. [Glycine cleavage system H]-N6-octanoyl-L-lysine + [Fe-S] cluster scaffold protein carrying a [4Fe-4S]2+ cluster + 2 S-Adenosyl-L-methionine + 2 Reduced [2Fe-2S] ferredoxin + 8 H+ <=> Dihydrolipoylprotein + [Fe-S] cluster scaffold protein + 2 Hydrogen sulfide + 4 Fe2+ + 2 L-Methionine + 2 5'-Deoxyadenosine + 2 Oxidized [2Fe-2S] ferredoxin (R12424, EC 2.8.1.8). Catalysed by lipoyl synthase: Spea_3156.

Glutathione biosynthesis, glutamate => glutathione (module M00118, complete in this genome)
1. L-Glutamate => gamma-L-Glutamyl-L-cysteine. ATP + L-Glutamate + L-Cysteine <=> ADP + Orthophosphate + gamma-L-Glutamyl-L-cysteine (R00894, EC 6.3.2.2). Catalysed by glutamate---cysteine ligase: Spea_1208.
2. gamma-L-Glutamyl-L-cysteine => Glutathione. ATP + gamma-L-Glutamyl-L-cysteine + Glycine <=> ADP + Orthophosphate + Glutathione (R00497, EC 6.3.2.3). Catalysed by glutathione synthase: Spea_0599, Spea_3221; glutathione synthase: Spea_2295.

Pimeloyl-ACP biosynthesis, BioC-BioH pathway, malonyl-ACP => pimeloyl-ACP (module M00572, partly present)
1. Malonyl-[acyl-carrier protein] => Malonyl-[acp] methyl ester. S-Adenosyl-L-methionine + Malonyl-[acyl-carrier protein] <=> S-Adenosyl-L-homocysteine + Malonyl-[acp] methyl ester (R09543, EC 2.1.1.197). Catalysed by malonyl-CoA O-methyltransferase: Spea_1803.
2. Malonyl-[acp] methyl ester => 3-Ketoglutaryl-[acp] methyl ester. Malonyl-[acp] methyl ester + Malonyl-[acyl-carrier protein] <=> 3-Ketoglutaryl-[acp] methyl ester + CO2 + Acyl-carrier protein (R10115, EC 2.3.1.179, 2.3.1.41). Catalysed by 3-oxoacyl-[acyl-carrier-protein] synthase I: Spea_1606, Spea_3900; 3-oxoacyl-[acyl-carrier-protein] synthase II: Spea_2492, Spea_3903.
3. 3-Ketoglutaryl-[acp] methyl ester => 3-Hydroxyglutaryl-[acp] methyl ester. 3-Ketoglutaryl-[acp] methyl ester + NADPH + H+ <=> 3-Hydroxyglutaryl-[acp] methyl ester + NADP+ (R10116, EC 1.1.1.100). Catalysed by 3-oxoacyl-[acyl-carrier protein] reductase: Spea_2148, Spea_2168, Spea_2494, Spea_2777, Spea_3902.
4. 3-Hydroxyglutaryl-[acp] methyl ester => Enoylglutaryl-[acp] methyl ester. 3-Hydroxyglutaryl-[acp] methyl ester <=> Enoylglutaryl-[acp] methyl ester + H2O (R10117, EC 4.2.1.59). Catalysed by 3-hydroxyacyl-[acyl-carrier-protein] dehydratase: Spea_2874.
5. Enoylglutaryl-[acp] methyl ester => Glutaryl-[acp] methyl ester. Reaction R10118. No gene is listed for this step.
6. Glutaryl-[acp] methyl ester => 3-Ketopimeloyl-[acp] methyl ester. Glutaryl-[acp] methyl ester + Malonyl-[acyl-carrier protein] <=> 3-Ketopimeloyl-[acp] methyl ester + CO2 + Acyl-carrier protein (R10119, EC 2.3.1.179, 2.3.1.41). Catalysed by 3-oxoacyl-[acyl-carrier-protein] synthase I: Spea_1606, Spea_3900; 3-oxoacyl-[acyl-carrier-protein] synthase II: Spea_2492, Spea_3903.
7. 3-Ketopimeloyl-[acp] methyl ester => 3-Hydroxypimeloyl-[acp] methyl ester. 3-Ketopimeloyl-[acp] methyl ester + NADPH + H+ <=> 3-Hydroxypimeloyl-[acp] methyl ester + NADP+ (R10120, EC 1.1.1.100). Catalysed by 3-oxoacyl-[acyl-carrier protein] reductase: Spea_2148, Spea_2168, Spea_2494, Spea_2777, Spea_3902.
8. 3-Hydroxypimeloyl-[acp] methyl ester => Enoylpimeloyl-[acp] methyl ester. 3-Hydroxypimeloyl-[acp] methyl ester <=> Enoylpimeloyl-[acp] methyl ester + H2O (R10121, EC 4.2.1.59). Catalysed by 3-hydroxyacyl-[acyl-carrier-protein] dehydratase: Spea_2874.
9. Enoylpimeloyl-[acp] methyl ester => Pimeloyl-[acyl-carrier protein] methyl ester. Reaction R10122. No gene is listed for this step.
10. Pimeloyl-[acyl-carrier protein] methyl ester => Pimeloyl-[acyl-carrier protein]. Pimeloyl-[acyl-carrier protein] methyl ester + H2O <=> Pimeloyl-[acyl-carrier protein] + Methanol (R09725, EC 3.1.1.85). Catalysed by pimeloyl-[acyl-carrier protein] methyl ester esterase: Spea_4013.

Siroheme biosynthesis, glutamyl-tRNA => siroheme (module M00846, partly present)
1. L-Glutamyl-tRNA(Glu) => (S)-4-Amino-5-oxopentanoate. Reaction R04109 (Spea_3127), as in step 2 of module M00121.
2. (S)-4-Amino-5-oxopentanoate => 5-Aminolevulinate. Reaction R02272 (Spea_0974), as in step 3 of module M00121.
3. 5-Aminolevulinate => Porphobilinogen. Reaction R00036 (Spea_3801), as in step 4 of module M00121.
4. Porphobilinogen => Hydroxymethylbilane. Reaction R00084 (Spea_0373), as in step 5 of module M00121.
5. Hydroxymethylbilane => Uroporphyrinogen III. Reaction R03165 (Spea_0372), as in step 6 of module M00121.
6. Uroporphyrinogen III => Precorrin 2. 2 S-Adenosyl-L-methionine + Uroporphyrinogen III <=> 2 S-Adenosyl-L-homocysteine + Precorrin 2 (R03194, EC 2.1.1.107). Catalysed by uroporphyrin-III C-methyltransferase: Spea_0662, Spea_1808; uroporphyrin-III C-methyltransferase: Spea_0371.
7. Precorrin 2 => Sirohydrochlorin. Precorrin 2 + NAD+ <=> Sirohydrochlorin + NADH + H+ (R03947, EC 1.3.1.76). Catalysed by precorrin-2 dehydrogenase: Spea_1476.
8. Sirohydrochlorin => Siroheme. Reaction R02864. No gene is listed for this step.

De novo pyrimidine biosynthesis, glutamine (+ PRPP) => UMP (module M00051, partly present)
1. L-Glutamine => Carbamoyl phosphate. 2 ATP + L-Glutamine + HCO3- + H2O <=> 2 ADP + Orthophosphate + L-Glutamate + Carbamoyl phosphate (R00575, EC 6.3.5.5). Catalysed by carbamoyl-phosphate synthase large subunit: Spea_3074; carbamoyl-phosphate synthase small subunit: Spea_3075.
2. Carbamoyl phosphate => N-Carbamoyl-L-aspartate. Carbamoyl phosphate + L-Aspartate <=> Orthophosphate + N-Carbamoyl-L-aspartate (R01397, EC 2.1.3.2). Catalysed by aspartate carbamoyltransferase catalytic subunit: Spea_0975.
3. N-Carbamoyl-L-aspartate => (S)-Dihydroorotate. (S)-Dihydroorotate + H2O <=> N-Carbamoyl-L-aspartate (R01993, EC 3.5.2.3). Catalysed by dihydroorotase: Spea_3215.
4. (S)-Dihydroorotate => Orotate. (S)-Dihydroorotate + Quinone <=> Orotate + Hydroquinone (R01868, EC 1.3.5.2). Catalysed by dihydroorotate dehydrogenase: Spea_1943.
5. Orotate + 5-Phospho-alpha-D-ribose 1-diphosphate => Orotidine 5'-phosphate. Orotidine 5'-phosphate + Diphosphate <=> Orotate + 5-Phospho-alpha-D-ribose 1-diphosphate (R01870, EC 2.4.2.10). Catalysed by orotate phosphoribosyltransferase: Spea_3843.
6. Orotidine 5'-phosphate => UMP. Orotidine 5'-phosphate <=> UMP + CO2 (R00965, EC 4.1.1.23). Catalysed by orotidine-5'-phosphate decarboxylase: Spea_2077.

Pantothenate biosynthesis, valine/L-aspartate => pantothenate (module M00119, partly present)
1. L-Valine <=> 3-Methyl-2-oxobutanoic acid. L-Valine + 2-Oxoglutarate <=> 3-Methyl-2-oxobutanoic acid + L-Glutamate (R01214, EC 2.6.1.42). Catalysed by branched-chain amino acid aminotransferase: Spea_0327, Spea_0347.
2. 3-Methyl-2-oxobutanoic acid => 2-Dehydropantoate. 5,10-Methylenetetrahydrofolate + 3-Methyl-2-oxobutanoic acid + H2O <=> Tetrahydrofolate + 2-Dehydropantoate (R01226, EC 2.1.2.11). Catalysed by 3-methyl-2-oxobutanoate hydroxymethyltransferase: Spea_0694.
3. 2-Dehydropantoate => (R)-Pantoate. (R)-Pantoate + NADP+ <=> 2-Dehydropantoate + NADPH + H+ (R02472, EC 1.1.1.169). Catalysed by 2-dehydropantoate 2-reductase: Spea_3116.
4. New starting compound: L-Aspartate => beta-Alanine. Reaction R00489. No gene is listed for this step.
5. (R)-Pantoate + beta-Alanine => Pantothenate. ATP + (R)-Pantoate + beta-Alanine <=> AMP + Diphosphate + Pantothenate (R02473, EC 6.3.2.1). Catalysed by pantoate--beta-alanine ligase: Spea_0693.

Further reactions
Coproporphyrin III => Fe-coproporphyrin III. Fe-coproporphyrin III + 2 H+ <=> Coproporphyrin III + Fe2+ (R11329, EC 4.99.1.9). Catalysed by protoporphyrin/coproporphyrin ferrochelatase: Spea_1130, Spea_1529.
3-Hydroxy-L-kynurenine => 3-Hydroxyanthranilate. 3-Hydroxy-L-kynurenine + H2O <=> 3-Hydroxyanthranilate + L-Alanine (R02668, EC 3.7.1.3). Catalysed by kynureninase: Spea_3922.
D-Mannose 1-phosphate => GDP-mannose. GTP + D-Mannose 1-phosphate <=> Diphosphate + GDP-mannose (R00885, EC 2.7.7.13). Catalysed by mannose-1-phosphate guanylyltransferase: Spea_0300.
D-Glucose 1-phosphate => UDP-glucose. UTP + D-Glucose 1-phosphate <=> Diphosphate + UDP-glucose (R00289, EC 2.7.7.9). Catalysed by UTP--glucose-1-phosphate uridylyltransferase: Spea_1447; UTP---glucose-1-phosphate uridylyltransferase: Spea_0300.
UDP-glucose => UDP-glucuronate. UDP-glucose + H2O + 2 NAD+ <=> UDP-glucuronate + 2 NADH + 2 H+ (R00286, EC 1.1.1.22). Catalysed by UDPglucose 6-dehydrogenase: Spea_1418.
Thiamin monophosphate => Thiamine. Thiamin monophosphate + H2O <=> Thiamine + Orthophosphate (R02135, EC 3.1.3.1). Catalysed by alkaline phosphatase: Spea_0598, Spea_0989, Spea_1144, Spea_1145.
8-Amino-7-(carboxyamino)nonanoate => Dethiobiotin. 8-Amino-7-(carboxyamino)nonanoate + ATP <=> Dethiobiotin + ADP + Orthophosphate (R12934, EC 6.3.3.3). Catalysed by dethiobiotin synthetase: Spea_1804.
Chorismate => 4-Amino-4-deoxychorismate. Chorismate + L-Glutamine <=> 4-Amino-4-deoxychorismate + L-Glutamate (R01716, EC 2.6.1.85). Catalysed by para-aminobenzoate synthetase component II: Spea_3519; para-aminobenzoate synthetase component I: Spea_2037.
4-Amino-4-deoxychorismate => 4-Aminobenzoate. 4-Amino-4-deoxychorismate <=> 4-Aminobenzoate + Pyruvate (R05553, EC 4.1.3.38). Catalysed by 4-amino-4-deoxychorismate lyase: Spea_1921.
Heme => Heme O. Heme + H2O + trans,trans-Farnesyl diphosphate <=> Heme O + Diphosphate (R07411, EC 2.5.1.141). Catalysed by heme o synthase: Spea_4006.
Heme O => Heme A. Heme O + H2O + 2 Acceptor <=> Heme A + 2 Reduced acceptor (R07412, EC 1.17.99.9). Catalysed by heme a synthase: Spea_4005.
GTP => 7,8-Dihydroneopterin 3'-triphosphate. GTP + H2O <=> 7,8-Dihydroneopterin 3'-triphosphate + Formate (R00424, EC 3.5.4.16). Catalysed by GTP cyclohydrolase IA: Spea_3842.
4-Methyl-5-(2-phosphooxyethyl)thiazole + 4-Amino-5-hydroxymethyl-2-methylpyrimidine diphosphate => Thiamin monophosphate. 4-Amino-5-hydroxymethyl-2-methylpyrimidine diphosphate + 4-Methyl-5-(2-phosphooxyethyl)thiazole <=> Diphosphate + Thiamin monophosphate (R03223, EC 2.5.1.3). Catalysed by hydroxymethylpyrimidine kinase / phosphomethylpyrimidine kinase / thiamine-phosphate diphosphorylase: Spea_2382.
NAD+ => NADP+. ATP + NAD+ <=> ADP + NADP+ (R00104, EC 2.7.1.23). Catalysed by NAD+ kinase: Spea_2993.
6-Hydroxymethyl-7,8-dihydropterin diphosphate => N-[(7,8-Dihydropterin-6-yl)methyl]-4-(beta-D-ribofuranosyl)aniline 5'-phosphate. 6-Hydroxymethyl-7,8-dihydropterin diphosphate + 4-(beta-D-Ribofuranosyl)aniline 5'-phosphate <=> N-[(7,8-Dihydropterin-6-yl)methyl]-4-(beta-D-ribofuranosyl)aniline 5'-phosphate + Diphosphate (R10339, EC 2.5.1.105). Catalysed by 7,8-dihydropterin-6-yl-methyl-4-(beta-D-ribofuranosyl)aminobenzene 5'-phosphate synthase: Spea_2186.
Dihydrofolate <=> Folate. Dihydrofolate + NAD+ <=> Folate + NADH + H+ (R02235, EC 1.5.1.3). Catalysed by dihydrofolate reductase: Spea_0857.
Folate => Tetrahydrofolate. Tetrahydrofolate + 2 NAD+ <=> Folate + 2 NADH + 2 H+ (R00937, EC 1.5.1.3). Catalysed by dihydrofolate reductase: Spea_0857.
Tetrahydrofolate <=> THF-L-glutamate. ATP + Tetrahydrofolate + L-Glutamate <=> ADP + Orthophosphate + THF-L-glutamate (R00942, EC 6.3.2.17). Catalysed by dihydrofolate synthase / folylpolyglutamate synthase: Spea_1618.
Folate => Tetrahydrofolate. Tetrahydrofolate + 2 NADP+ <=> Folate + 2 NADPH + 2 H+ (R00940, EC 1.5.1.3). Catalysed by dihydrofolate reductase: Spea_0857.
Dihydrofolate <=> Folate. Dihydrofolate + NADP+ <=> Folate + NADPH + H+ (R02236, EC 1.5.1.3). Catalysed by dihydrofolate reductase: Spea_0857.
UDP-glucuronate <=> UDP-D-galacturonate (R01385, EC 5.1.3.6). Catalysed by UDP-glucuronate 4-epimerase: Spea_1419.
4-Amino-5-hydroxymethyl-2-methylpyrimidine => 4-Amino-2-methyl-5-(phosphooxymethyl)pyrimidine. ATP + 4-Amino-5-hydroxymethyl-2-methylpyrimidine <=> ADP + 4-Amino-2-methyl-5-(phosphooxymethyl)pyrimidine (R03471, EC 2.7.1.49). Catalysed by hydroxymethylpyrimidine kinase / phosphomethylpyrimidine kinase / thiamine-phosphate diphosphorylase: Spea_2382.
Enzyme N6-(dihydrolipoyl)lysine <=> Enzyme N6-(lipoyl)lysine. Enzyme N6-(dihydrolipoyl)lysine + NAD+ <=> Enzyme N6-(lipoyl)lysine + NADH + H+ (R07618, EC 1.8.1.4). Catalysed by dihydrolipoyl dehydrogenase: Spea_0421.
Pyridoxal <=> Pyridoxal phosphate. ATP + Pyridoxal <=> ADP + Pyridoxal phosphate (R00174, EC 2.7.1.35). Catalysed by pyridoxine kinase: Spea_3913.
L-Methionine => S-Adenosyl-L-methionine. Orthophosphate + Diphosphate + S-Adenosyl-L-methionine <=> ATP + L-Methionine + H2O (R00177, EC 2.5.1.6). Catalysed by S-adenosylmethionine synthetase: Spea_0551, Spea_0787.
Cob(I)alamin => Cobamide coenzyme. ATP + Cob(I)alamin <=> Triphosphate + Cobamide coenzyme (R01492, EC 2.5.1.17). Catalysed by cob(I)alamin adenosyltransferase: Spea_3376.
Biopterin => Tetrahydrobiopterin. Tetrahydrobiopterin + 2 NADP+ <=> Biopterin + 2 NADPH + 2 H+ (R01812, EC 1.5.1.33). Catalysed by pteridine reductase: Spea_2265.
Pyridoxine <=> Pyridoxine phosphate. ATP + Pyridoxine <=> ADP + Pyridoxine phosphate (R01909, EC 2.7.1.35). Catalysed by pyridoxine kinase: Spea_3913.
3-(4-Hydroxyphenyl)pyruvate => Homogentisate. 3-(4-Hydroxyphenyl)pyruvate + Oxygen <=> Homogentisate + CO2 (R02521, EC 1.13.11.27). Catalysed by 4-hydroxyphenylpyruvate dioxygenase: Spea_1873.
L-Cysteine => [Enzyme]-S-sulfanylcysteine. [Enzyme]-cysteine + L-Cysteine <=> [Enzyme]-S-sulfanylcysteine + L-Alanine (R07460, EC 2.8.1.7). Catalysed by cysteine desulfurase: Spea_0544, Spea_1488.
Reduced FMN => Dimethylbenzimidazole. Reduced FMN + Oxygen <=> Dimethylbenzimidazole + D-Erythrose 4-phosphate + H2O (R09083, EC 1.13.11.79). Catalysed by 5,6-dimethylbenzimidazole synthase: Spea_0684.
Biopterin => 7,8-Dihydrobiopterin. 7,8-Dihydrobiopterin + NADP+ <=> Biopterin + NADPH + H+ (R12644, EC 1.5.1.33). Catalysed by pteridine reductase: Spea_2265.
7,8-Dihydrobiopterin => Tetrahydrobiopterin. Tetrahydrobiopterin + NADP+ <=> 7,8-Dihydrobiopterin + NADPH + H+ (R11765, EC 1.5.1.3, 1.5.1.33). Catalysed by dihydrofolate reductase: Spea_0857; pteridine reductase: Spea_2265.
THF-polyglutamate <=> THF-polyglutamate. ATP + THF-polyglutamate(n) + L-Glutamate <=> ADP + Orthophosphate + THF-polyglutamate(n+1) (R04241, EC 6.3.2.17). Catalysed by dihydrofolate synthase / folylpolyglutamate synthase: Spea_1618.

Other genes on the map
Spea_3018: Sterol-binding domain protein [K24843]

Modules complete in this genome
Riboflavin biosynthesis, plants and bacteria, GTP => riboflavin/FMN/FAD (M00125)
Tetrahydrofolate biosynthesis, GTP => THF (M00126)
Thiamine biosynthesis, prokaryotes, AIR (+ DXP/tyrosine) => TMP/TPP (M00127)
Adenine ribonucleotide biosynthesis, IMP => ADP,ATP (M00049)
Pyrimidine ribonucleotide biosynthesis, UMP => UDP/UTP,CDP/CTP (M00052)
C1-unit interconversion, prokaryotes (M00140)
NAD biosynthesis, aspartate => quinolinate => NAD (M00115)
Menaquinone biosynthesis, chorismate (+ polyprenyl-PP) => menaquinol (M00116)
Ubiquinone biosynthesis, prokaryotes, chorismate (+ polyprenyl-PP) => ubiquinol (M00117)
Glutathione biosynthesis, glutamate => glutathione (M00118)
Coenzyme A biosynthesis, pantothenate => CoA (M00120)
Heme biosynthesis, plants and bacteria, glutamate => heme (M00121)
Cobalamin biosynthesis, cobyrinate a,c-diamide => cobalamin (M00122)
Biotin biosynthesis, pimeloyl-ACP/CoA => biotin (M00123)
Pyridoxal phosphate biosynthesis, erythrose-4P => pyridoxal-P (M00124)
Lipoic acid biosynthesis, plants and bacteria, octanoyl-ACP => dihydrolipoyl-E2/H (M00881)
Molybdenum cofactor biosynthesis, GTP => molybdenum cofactor (M00880)
Ubiquinone biosynthesis, O2-independent, prokaryotes, chorismate (+ polyprenyl-PP) => ubiquinol (M00989)
